AGORA2 Salmonella enterica subsp enterica serovar Poona str 2010K 2244: Nucleotide interconversion
Organism: Salmonella enterica subsp enterica serovar Poona str 2010K 2244
86 reactions and 72 genes.

1. 2,3-Cyclic UMP 3-nucleotidohydrolase (23PDE2), EC 3.1.4.16
   2,3-cyclic UMP(1-) + H2O => 3-UMP(2-) + H+  (cytosol)
   Genes: L095_RS23750 or L095_RS0106550

2. 2,3-Cyclic CMP 3-nucleotidohydrolase (23PDE4), EC 3.1.4.16
   2,3-Cyclic CMP + H2O => 3-cmp + H+  (cytosol)
   Genes: L095_RS0106550 or L095_RS23750

3. 2,3-Cyclic AMP 3-nucleotidohydrolase (23PDE7), EC 3.1.4.16
   2,3-Cyclic AMP + H2O => 3-AMP(2-) + H+  (cytosol)
   Genes: L095_RS23750 or L095_RS0106550

4. 2,3-Cyclic GMP 3-nucleotidohydrolase (23PDE9), EC 3.1.4.16
   2,3-Cyclic GMP + H2O => 3-GMP + H+  (cytosol)
   Genes: L095_RS23750 or L095_RS0106550

5. Adenylate Kinase (ADK1), EC 2.7.4.3
   AMP + ATP <=> 2 ADP  (cytosol)
   Genes: 1328331.3.1215_17.peg

6. Adentylate Kinase (GTP) (ADK3), EC 2.7.4.10, 2.7.4.4
   AMP + GTP <=> ADP + GDP  (cytosol)
   Genes: 1328331.3.1215_17.peg

7. Adenylate Cyclase (ADNCYC), EC 4.6.1.1
   ATP => 3,5-cyclic AMP(1-) + Diphosphate  (cytosol)
   Genes: (L095_RS0107650 or L095_RS0100365 or WP_000281719.1) or (L095_RS0107650 or WP_000281719.1 or L095_RS0100365)

8. 3, 5-Cyclic-Nucleotide Phosphodiesterase (PDE1), EC 3.1.4.17, 3.1.4.53
   3,5-cyclic AMP(1-) + H2O => AMP + H+  (cytosol)
   Genes: L095_RS0100270

9. ADPribose Diphosphatase (ADPRDP), EC 3.6.1.13
   ADPribose + H2O => AMP + 2 H+ + alpha-D-Ribose 5-phosphate  (cytosol)
   Genes: L095_RS0100280

10. AMP nucleosidase (AMPN), EC 3.2.2.4
   AMP + H2O => Adenine + alpha-D-Ribose 5-phosphate  (cytosol)
   Genes: WP_000428191.1 or L095_RS0108470

11. Purine-Nucleoside Phosphorylase (Adenosine) (PUNP1), EC 2.4.2.1
   Adenosine + phosphate <=> Adenine + alpha-D-Ribose 1-phosphate  (cytosol)
   Genes: L095_RS0115770 or L095_RS0111965 or (WP_023214281.1 or WP_000224864.1)

12. Purine-Nucleoside Phosphorylase (Xanthosine) (PUNP7), EC 2.4.2.-, 2.4.2.1
   phosphate + xanthosine <=> alpha-D-Ribose 1-phosphate + Xanthine  (cytosol)
   Genes: L095_RS0115770 or L095_RS0111965 or (WP_023214281.1 or WP_000224864.1)

13. Ap4A hydrolase (AP4AH), EC 3.6.1.41
   P(1),P(4)-bis(5-adenosyl) tetraphosphate(4-) + H2O => 2 ADP + 2 H+  (cytosol)
   Genes: L095_RS0121965

14. 3, 5-Bisphosphate Nucleotidase (BPNT), EC 3.1.3.7, 3.1.3.97
   H2O + adenosine 3,5-bismonophosphate(4-) => AMP + phosphate  (cytosol)
   Genes: L095_RS0106545 or WP_001241923.1

15. 3,5-Cyclic-nucleotide 5-nucleotidohydrolase (CNNH)
   3,5-Cyclic nucleotide + H2O <=> Nucleoside 5-phosphate  (cytosol)
   Genes: L095_RS0100270

16. ATPcytidine 5-Phosphotransferase (CYTDK1), EC 2.7.1.213, 2.7.1.48
   ATP + Cytidine => ADP + CMP + H+  (cytosol)
   Genes: L095_RS0105455 or WP_000132082.1 or (L095_RS0103495 or WP_024154923.1)

17. cytidine kinase (GTP) (CYTDK2), EC 2.7.1.213, 2.7.1.48
   Cytidine + GTP => CMP + GDP + H+  (cytosol)
   Genes: L095_RS0105455 or WP_000132082.1 or (L095_RS0103495 or WP_024154923.1)

18. Cytidylate Kinase (CMP) (CYTK1), EC 2.7.4.14, 2.7.4.25
   ATP + CMP <=> ADP + CDP  (cytosol)
   Genes: L095_RS0112905 or WP_000125007.1

19. adenylate kinase (CTP) (ADK5)
   AMP + CTP <=> ADP + CDP  (cytosol)
   Genes: 1328331.3.1215_17.peg

20. Nucleoside-Diphosphate Kinase (ATP:CDP) (NDPK3), EC 2.7.4.6
   ATP + CDP <=> ADP + CTP  (cytosol)
   Genes: L095_RS0108925 or WP_000963846.1

21. dCTP deaminase (DCTPD2), EC 3.5.4.13
   CTP + H2O + H+ => Ammonium + UTP  (cytosol)
   Genes: WP_001234783.1 or L095_RS0105460

22. CTP Synthase (NH3) (CTPS1), EC 6.3.4.2
   ATP + Ammonium + UTP => ADP + CTP + 2 H+ + phosphate  (cytosol)
   Genes: L095_RS0103620 or (L095_RS0122665 or WP_000207656.1)

23. ribonucleoside-triphosphate reductase (CTP) (RNTR3), EC 1.17.4.2
   CTP + Reduced thioredoxin => dCTP + H2O + Oxidized thioredoxin  (cytosol)
   Genes: L095_RS0106310

24. adenylate kinase (dCTP) (ADK8)
   AMP + dCTP <=> ADP + dCDP  (cytosol)
   Genes: 1328331.3.1215_17.peg

25. Cytidylate Kinase (dCMP) (CYTK2), EC 2.7.4.13, 2.7.4.14, 2.7.4.25
   ATP + dCMP <=> ADP + dCDP  (cytosol)
   Genes: WP_000125007.1 or L095_RS0112905

26. Nucleoside-Diphosphate Kinase (ATP:dCDP) (NDPK7), EC 2.7.4.6
   ATP + dCDP <=> ADP + dCTP  (cytosol)
   Genes: L095_RS0108925 or WP_000963846.1

27. dCTP deaminase (DCTPD), EC 3.5.4.13
   dCTP + H2O + H+ => dUTP + Ammonium  (cytosol)
   Genes: WP_001234783.1 or L095_RS0105460

28. adenylate kinase (dUTP) (ADK11)
   AMP + dUTP <=> ADP + dUDP  (cytosol)
   Genes: 1328331.3.1215_17.peg

29. Nucleoside-Diphosphate Kinase (ATP:dUDP) (NDPK6), EC 2.7.4.6
   ATP + dUDP <=> ADP + dUTP  (cytosol)
   Genes: L095_RS0108925 or WP_000963846.1

30. ATP:dUMP Phosphotransferase (URIDK3), EC 3.2.1.18
   ATP + dUMP <=> ADP + dUDP  (cytosol)
   Genes: WP_000046966.1 or L095_RS0101490

31. UTPcytidine 5-phosphotransferase (CYTDK4), EC 2.7.1.48
   Cytidine + UTP => CMP + H+ + UDP  (cytosol)
   Genes: L095_RS0105455 or WP_000132082.1 or (WP_024154923.1 or L095_RS0103495)

32. Nucleoside-Diphosphate Kinase (ATP:UDP) (NDPK2), EC 2.7.4.6
   ATP + UDP <=> ADP + UTP  (cytosol)
   Genes: 1328331.3.1791_16.peg

33. ribonucleoside-triphosphate reductase (UTP) (RNTR4), EC 1.17.4.2
   Reduced thioredoxin + UTP => dUTP + H2O + Oxidized thioredoxin  (cytosol)
   Genes: L095_RS0106310

34. Uridine triphosphate:AMP phosphotransferase (UTPATPT), EC 2.7.4.10
   AMP + UTP <=> ADP + UDP  (cytosol)
   Genes: 1328331.3.1215_17.peg

35. Ribonucleoside-Diphosphate Reductase (CDP) (RNDR3), EC 1.17.4.1
   CDP + Reduced thioredoxin => dCDP + H2O + Oxidized thioredoxin  (cytosol)
   Genes: L095_RS0111225 or (L095_RS0117170 and L095_RS0117180 and L095_RS0117175) or L095_RS0111220

36. Deoxyguanylate Kinase (dGMP:ATP) (DGK1), EC 2.7.4.12, 2.7.4.13, 2.7.4.8
   ATP + dGMP <=> ADP + dGDP  (cytosol)
   Genes: (L095_RS0101490 or WP_000046966.1) or (L095_RS0101490 or WP_000046966.1)

37. adenylate kinase (dGTP) (ADK9)
   AMP + dGTP <=> ADP + dGDP  (cytosol)
   Genes: 1328331.3.1215_17.peg

38. Nucleoside-Diphosphate Kinase (ATP:dGDP) (NDPK5), EC 2.7.4.6
   ATP + dGDP <=> ADP + dGTP  (cytosol)
   Genes: L095_RS0108925 or WP_000963846.1

39. Nucleoside triphosphate tripolyhydrolase (NTPTP1), EC 3.1.5.1
   dGTP + H2O => Deoxyguanosine + triphosphate(5-)  (cytosol)
   Genes: WP_000146450.1

40. adenylate kinase (Inorganic triphosphate) (ADK2), EC 2.7.4.3
   AMP + triphosphate(5-) <=> ADP + Diphosphate  (cytosol)
   Genes: L095_RS0105960 or WP_001220237.1

41. Deoxyuridine Kinase (ATP:Deoxyuridine) (DURIK1), EC 2.7.1.145, 2.7.1.21
   ATP + Deoxyuridine => ADP + dUMP + H+  (cytosol)
   Genes: (L095_RS0114345 or WP_000068097.1) or WP_001173661.1

42. Thymidylate Synthase (TMDS), EC 2.1.1.45
   dUMP + 5,10-Methylenetetrahydrofolate => 7,8-Dihydrofolate + dTMP  (cytosol)
   Genes: 1328331.3.690_20.peg

43. DTMP Kinase (DTMPK), EC 2.7.4.12, 2.7.4.13, 2.7.4.9
   ATP + dTMP => ADP + dTDP  (cytosol)
   Genes: WP_000535403.1 or L095_RS0119535

44. adenylate kinase (dTTP) (ADK10)
   AMP + dTTP <=> ADP + dTDP  (cytosol)
   Genes: 1328331.3.1215_17.peg

45. Nucleoside-Diphosphate Kinase (ATP:dTDP) (NDPK4), EC 2.7.4.6
   ATP + dTDP <=> ADP + dTTP  (cytosol)
   Genes: L095_RS0108925 or WP_000963846.1

46. Deoxyuridine Phosphorylase (DURIPP), EC 2.4.2.1, 2.4.2.2, 2.4.2.3, 2.4.2.4
   Deoxyuridine + phosphate <=> 2-Deoxy-D-ribose 1-phosphate + uracil  (cytosol)
   Genes: L095_RS0115770 or (WP_023214281.1 or WP_000224864.1)

47. guanosine-5-triphosphate,3-diphosphate diphosphatase (GTPDPDP), EC 3.6.1.40
   Guanosine 3-diphosphate 5-triphosphate + H2O => H+ + phosphate + Guanosine 3,5-bis(diphosphate)  (cytosol)
   Genes: L095_RS0107780 or WP_001089453.1

48. guanosine-3,5-bis(diphosphate) 3-diphosphatase (PPGPPDP), EC 3.1.7.2
   H2O + Guanosine 3,5-bis(diphosphate) => GDP + Diphosphate  (cytosol)
   Genes: L095_RS0101480 or L095_RS0103600

49. GTP:GTP guanylyltransferase (GTPGT)
   2 GTP + H+ <=> Bis(5-guanosyl) tetraphosphate/GppppG + Diphosphate  (cytosol)
   Genes: WP_023136632.1

50. Inosine hydrolase (INSH), EC 3.2.2.8
   H2O + Inosine => Hypoxanthine + D-ribose  (cytosol)
   Genes: L095_RS0116180 or WP_001114511.1

51. Nucleoside-Diphosphate Kinase (ATP:GDP) (NDPK1), EC 2.7.4.6
   ATP + GDP <=> ADP + GTP  (cytosol)
   Genes: L095_RS0108925 or WP_000963846.1

52. Nucleoside-Diphosphate Kinase (ATP:DIDP) (NDPK10), EC 2.7.4.6
   ATP + dIDP <=> ADP + dITP(4-)  (cytosol)
   Genes: WP_000963846.1

53. ATP:nucleoside-phosphate phosphotransferase (NPPH)
   ATP + Nucleoside phosphate <=> ADP + Nucleoside diphosphate  (cytosol)
   Genes: L095_RS0101490 or WP_000046966.1

54. 5-Nucleotidase (dAMP) (NTD6), EC 3.1.3.5, 3.1.3.89
   dAMP(2-) + H2O => 2-deoxyadenosine + phosphate  (cytosol)
   Genes: L095_RS0105995 or WP_023213938.1 or L095_RS0116090 or L095_RS0102565

55. Deoxyadenosine Deaminase (DADA), EC 3.5.4.4
   2-deoxyadenosine + H2O + H+ => Deoxyinosine + Ammonium  (cytosol)
   Genes: L095_RS0101310 or WP_000565564.1

56. 5-Nucleotidase (AMP) (NTD7), EC 3.1.3.5
   AMP + H2O => Adenosine + phosphate  (cytosol)
   Genes: L095_RS0105995 or L095_RS0102565 or L095_RS0116090 or WP_023213938.1

57. Adenosine Kinase (ADNK1), EC 2.7.1.20, 2.7.1.74
   Adenosine + ATP => ADP + AMP + H+  (cytosol)
   Genes: L095_RS0110545 or WP_001270914.1

58. 5-Nucleotidase (dGMP) (NTD8), EC 3.1.3.5, 3.1.3.89
   dGMP + H2O => Deoxyguanosine + phosphate  (cytosol)
   Genes: WP_023213938.1 or L095_RS0116090 or L095_RS0102565 or L095_RS0105995

59. 3, 5-Cyclic-Nucleotide Phosphodiesterase (PDE4), EC 3.1.4.17, 3.1.4.35
   3,5-cyclic GMP(1-) + H2O => GMP + H+  (cytosol)
   Genes: L095_RS0100270

60. Guanylate Kinase (GMP:ATP) (GK1), EC 2.7.4.8
   ATP + GMP <=> ADP + GDP  (cytosol)
   Genes: (WP_000046966.1 or L095_RS0101490) or (L095_RS0101490 or WP_000046966.1)

61. guanylate kinase (GMPdATP) (GK2), EC 2.7.4.8
   dATP + GMP <=> dADP + GDP  (cytosol)
   Genes: L095_RS0101490 or WP_000046966.1

62. adenylate kinase (dATP) (ADK7)
   AMP + dATP <=> ADP + dADP  (cytosol)
   Genes: 1328331.3.1215_17.peg

63. Nucleoside-Diphosphate Kinase (ATP:dADP) (NDPK8), EC 2.7.4.6
   ATP + dADP <=> ADP + dATP  (cytosol)
   Genes: L095_RS0108925 or WP_000963846.1

64. ATP:AMP Phosphotransferase Ec:2.7.4.11 (r0345)
   ATP + dAMP(2-) <=> ADP + dADP  (cytosol)
   Genes: L095_RS0105960 or WP_001220237.1

65. GMP Reductase (GMPR), EC 1.7.1.7
   GMP + 2 H+ + NADPH => IMP + NADP+ + Ammonium  (cytosol)
   Genes: 1328331.3.2099.peg

66. Adenylosuccinate Synthase (ADSS), EC 6.3.4.4
   L-aspartate + GTP + IMP => N6-(1,2-Dicarboxyethyl)-AMP + GDP + 2 H+ + phosphate  (cytosol)
   Genes: 1328331.3.1372.peg

67. IMP Dehydrogenase (IMPD), EC 1.1.1.205
   H2O + IMP + NAD+ => H+ + NADH + Xanthosine 5-phosphate  (cytosol)
   Genes: 1328331.3.2474_19.peg

68. GMP Synthase (GMPS2), EC 6.3.5.2
   ATP + L-glutamine + H2O + Xanthosine 5-phosphate => AMP + L-glutamate + GMP + 2 H+ + Diphosphate  (cytosol)
   Genes: 1328331.3.2475_17.peg

69. 5-Nucleotidase (GMP) (NTD9), EC 3.1.3.5
   GMP + H2O => Guanosine + phosphate  (cytosol)
   Genes: L095_RS0116090 or WP_023213938.1 or L095_RS0102565 or L095_RS0105995

70. Guanosine ribohydrolase (GNNUC), EC 3.2.2.1
   Guanosine + H2O => Guanine + D-ribose  (cytosol)
   Genes: L095_RS0116180

71. guanosine kinase (GSNK), EC 2.7.1.73
   ATP + Guanosine => ADP + GMP + H+  (cytosol)
   Genes: L095_RS0105975

72. Guanosine Aminohydrolase (r1384), EC 3.5.4.15
   Guanosine + H2O + H+ <=> Ammonium + xanthosine  (cytosol)
   Genes: L095_RS0118100

73. Xanthosine hydrolase (XTSNH), EC 3.2.2.8
   H2O + xanthosine => D-ribose + Xanthine  (cytosol)
   Genes: L095_RS0116180

74. 5-Nucleotidase (XMP) (NTD10), EC 3.1.3.5
   H2O + Xanthosine 5-phosphate => phosphate + xanthosine  (cytosol)
   Genes: WP_023213938.1 or L095_RS0116090 or L095_RS0102565 or L095_RS0105995

75. Ribonucleoside-Diphosphate Reductase (ADP) (RNDR1), EC 1.17.4.1
   ADP + Reduced thioredoxin => dADP + H2O + Oxidized thioredoxin  (cytosol)
   Genes: L095_RS0111225 or (L095_RS0117175 and L095_RS0117170 and L095_RS0117180) or L095_RS0111220

76. Ribonucleoside-Diphosphate Reductase (GDP) (RNDR2), EC 1.17.4.1
   GDP + Reduced thioredoxin => dGDP + H2O + Oxidized thioredoxin  (cytosol)
   Genes: L095_RS0111225 or (L095_RS0117175 and L095_RS0117170 and L095_RS0117180) or L095_RS0111220

77. Ribonucleoside-Diphosphate Reductase (UDP) (RNDR4), EC 1.17.4.1
   Reduced thioredoxin + UDP => dUDP + H2O + Oxidized thioredoxin  (cytosol)
   Genes: L095_RS0111225 or (L095_RS0117170 and L095_RS0117180 and L095_RS0117175) or L095_RS0111220

78. ribonucleoside-triphosphate reductase (ATP) (RNTR1), EC 1.17.4.2
   ATP + Reduced thioredoxin => dATP + H2O + Oxidized thioredoxin  (cytosol)
   Genes: L095_RS0106310

79. ribonucleoside-triphosphate reductase (GTP) (RNTR2), EC 1.17.4.2
   GTP + Reduced thioredoxin => dGTP + H2O + Oxidized thioredoxin  (cytosol)
   Genes: L095_RS0106310

80. Sulfate Adenylyltransferase (SADT), EC 2.7.7.4
   ATP + H+ + sulfate => 5-adenylyl sulfate(2-) + Diphosphate  (cytosol)
   Genes: 1328331.3.763_10.peg or 1328331.3.764_9.peg

81. Adenylyl-Sulfate Kinase (ADSK), EC 2.7.1.25
   5-adenylyl sulfate(2-) + ATP => ADP + H+ + Phosphoadenosine phosphosulfate  (cytosol)
   Genes: 1328331.3.765.peg

82. 3, 5-Bisphosphate Nucleotidase (Paps) (BPNT2), EC 3.1.3.7
   H2O + Phosphoadenosine phosphosulfate => 5-adenylyl sulfate(2-) + phosphate  (cytosol)
   Genes: WP_001241923.1

83. Thymidine Kinase (ATP:Thymidine) (TMDK1), EC 2.7.1.145, 2.7.1.21
   ATP + Thymidine => ADP + dTMP + H+  (cytosol)
   Genes: (L095_RS0114345 or WP_000068097.1) or WP_001173661.1

84. UMP Kinase (UMPK), EC 2.7.4.14, 2.7.4.22, 2.7.4.4
   ATP + UMP <=> ADP + UDP  (cytosol)
   Genes: (L095_RS0105960 or WP_001220237.1) or (L095_RS0101490 or WP_000046966.1)

85. ITPcytidine 5-phosphotransferase (CYTDK3), EC 2.7.4.14
   Cytidine + ITP(3-) => CMP + H+ + IDP(3-)  (cytosol)
   Genes: (WP_000125007.1 or L095_RS0112905) or (WP_024154923.1 or L095_RS0103495)

86. Nucleoside-Diphosphate Kinase (ATP:IDP) (NDPK9), EC 2.7.4.6
   ATP + IDP(3-) <=> ADP + ITP(3-)  (cytosol)
   Genes: L095_RS0108925 or WP_000963846.1

Genes: L095_RS23750, L095_RS0106550, 1328331.3.1215_17.peg, L095_RS0105960, WP_001220237.1, L095_RS0107650, L095_RS0100365, WP_000281719.1, L095_RS0110545, WP_001270914.1, L095_RS0100280, 1328331.3.765.peg, 1328331.3.1372.peg, WP_000428191.1, L095_RS0108470, L095_RS0121965, L095_RS0106545, WP_001241923.1, L095_RS0100270, L095_RS0103620, L095_RS0122665, WP_000207656.1, L095_RS0105455, WP_000132082.1, L095_RS0103495, WP_024154923.1, WP_000125007.1, L095_RS0112905, L095_RS0101310, WP_000565564.1, WP_001234783.1, L095_RS0105460, L095_RS0101490, WP_000046966.1, WP_000535403.1, L095_RS0119535, L095_RS0114345, WP_000068097.1, WP_001173661.1, L095_RS0115770, WP_023214281.1, WP_000224864.1, 1328331.3.2099.peg, 1328331.3.2475_17.peg, L095_RS0116180, L095_RS0105975, L095_RS0107780, WP_001089453.1, WP_023136632.1, 1328331.3.2474_19.peg, WP_001114511.1, L095_RS0108925, WP_000963846.1, 1328331.3.1791_16.peg, WP_023213938.1, L095_RS0116090, L095_RS0102565, L095_RS0105995, WP_000146450.1, L095_RS0101480, L095_RS0103600, L095_RS0111965, L095_RS0111225, L095_RS0117175, L095_RS0117170, L095_RS0117180, L095_RS0111220, L095_RS0106310, 1328331.3.763_10.peg, 1328331.3.764_9.peg, 1328331.3.690_20.peg, L095_RS0118100